# Cardiolipin Biosynthesis CL(i-12:0/a-13:0/a-15:0/18:2(9Z,11Z))[rac] (SMP0356549)

Organism: Homo sapiens
Category: Metabolite Pathway / Metabolic

## Summary
Cardiolipin (CL) is an important component of the inner mitochondrial membrane where it constitutes about 20% of the total lipid composition. It is essential for the optimal function of numerous enzymes that are involved in mitochondrial energy metabolism (Wikipedia). Cardiolipin biosynthesis occurs mainly in the mitochondria, but there also exists an alternative synthesis route for CDP-diacylglycerol that takes place in the endoplasmic reticulum. This second route may supplement this pathway. All membrane-localized enzymes are coloured dark green in the image. First, dihydroxyacetone phosphate (or glycerone phosphate) from glycolysis is used by the cytosolic enzyme glycerol-3-phosphate dehydrogenase [NAD(+)] to synthesize sn-glycerol 3-phosphate. Second, the mitochondrial outer membrane enzyme glycerol-3-phosphate acyltransferase esterifies an acyl-group to the sn-1 position of sn-glycerol 3-phosphate to form 1-acyl-sn-glycerol 3-phosphate (lysophosphatidic acid or LPA). Third, the enzyme 1-acyl-sn-glycerol-3-phosphate acyltransferase converts LPA into phosphatidic acid (PA or 1,2-diacyl-sn-glycerol 3-phosphate) by esterifying an acyl-group to the sn-2 position of the glycerol backbone. PA is then transferred to the inner mitochondrial membrane to continue cardiolipin synthesis. Fourth, magnesium-dependent phosphatidate cytidylyltransferase catalyzes the conversion of PA into CDP-diacylglycerol. Fifth, CDP-diacylglycerol--glycerol-3-phosphate 3-phosphatidyltransferase synthesizes phosphatidylglycerophosphate (PGP). Sixth, phosphatidylglycerophosphatase and protein-tyrosine phosphatase dephosphorylates PGP to form phosphatidylglycerol (PG). Last, cardiolipin synthase catalyzes the synthesis of cardiolipin by transferring a phosphatidyl group from a second CDP-diacylglycerol to PG. It requires a divalent metal cation cofactor.

## Proteins
Glycerol-3-phosphate dehydrogenase [NAD(+)], cytoplasmic (GPD1, P21695); 1-Acyl-sn-glycerol-3-phosphate acyltransferase epsilon (AGPAT5, Q9NUQ2); Phosphatidate cytidylyltransferase 2 (CDS2, O95674); CDP-diacylglycerol--glycerol-3-phosphate 3-phosphatidyltransferase, mitochondrial (PGS1, Q32NB8); Phosphatidylglycerophosphatase and protein-tyrosine phosphatase 1 (PTPMT1, Q8WUK0); Cardiolipin synthase (CRLS1, Q9UJA2); Glycerol-3-phosphate acyltransferase

## Genes in the diagram
GPAM

## Metabolites
Anteisotridecanoyl-CoA; CDP-DG(a-15:0/18:2(9Z,11Z)); CDP-DG(i-12:0/a-13:0); Coenzyme A; Cytidine monophosphate; Cytidine triphosphate; Dihydroxyacetone phosphate; Glycerol 3-phosphate; Hydrogen Ion; Isododecanoyl-CoA; LysoPA(i-12:0/0:0); NAD; NADH; PA(i-12:0/a-13:0); PG(16:0/16:0); PGP(i-12:0/a-13:0); Phosphate; Pyrophosphate; Water

## Reactions among these elements
1. Dihydroxyacetone phosphate + NADH => Glycerol 3-phosphate + NAD; catalysed by Glycerol-3-phosphate dehydrogenase [NAD(+)], cytoplasmic (GPD1)
2. Isododecanoyl-CoA + Glycerol 3-phosphate => Coenzyme A + LysoPA(i-12:0/0:0); catalysed by Glycerol-3-phosphate acyltransferase (GPAM)
3. LysoPA(i-12:0/0:0) + Anteisotridecanoyl-CoA => PA(i-12:0/a-13:0) + Coenzyme A; catalysed by 1-Acyl-sn-glycerol-3-phosphate acyltransferase epsilon (AGPAT5)
4. Cytidine triphosphate + PA(i-12:0/a-13:0) => Pyrophosphate + CDP-DG(i-12:0/a-13:0); catalysed by Phosphatidate cytidylyltransferase 2 (CDS2)
5. CDP-DG(i-12:0/a-13:0) + Glycerol 3-phosphate => PGP(i-12:0/a-13:0) + Cytidine monophosphate; catalysed by CDP-diacylglycerol--glycerol-3-phosphate 3-phosphatidyltransferase, mitochondrial (PGS1)

## References
PMID 16678169, PMID 21173190, PMID 22409430, PMID 16460752, PMID 24549054, PMID 7772607, PMID 14702039, PMID 17974005